AGORA2 Salmonella enterica subsp enterica serovar Enteritidis str 81 2625: Vitamin B12 metabolism
Organism: Salmonella enterica subsp enterica serovar Enteritidis str 81 2625
36 reactions and 29 genes.

1. Cobinamide adenyltransferase, EC 2.5.1.17
   ATP + Cobinamide + H+ ⇌ Adenosyl cobinamide + triphosphate(5-)  (cytosol)
   Genes: SEEE2625_RS27470
   MetaNetX MNXR81868

2. Adenosyl cobinamide kinase, EC 2.7.1.156
   Adenosyl cobinamide + ATP → Adenosyl cobinamide phosphate + ADP + H+  (cytosol)
   Genes: SEEE2625_RS24900
   MetaNetX MNXR81559

3. Adenosyl cobinamide phosphate guanyltransferase, EC 2.7.1.156
   Adenosyl cobinamide phosphate + GTP + H+ → Adenosine-GDP-cobinamide + Diphosphate  (cytosol)
   Genes: 1079475.3.52_35.peg
   MetaNetX MNXR356

4. Adenosylcobalamin 5-phosphate synthase, EC 3.1.3.73
   Adenosine-GDP-cobinamide + N1-(alpha-D-ribosyl)-5,6-dimethylbenzimidazole → Adenosylcobalamin + GMP + H+  (cytosol)
   Genes: 1079475.3.51_37.peg
   MetaNetX MNXR81563

5. Adenosyl cobinamide kinase (GTP), EC 2.7.1.156
   Adenosyl cobinamide + GTP → Adenosyl cobinamide phosphate + GDP + H+  (cytosol)
   Genes: SEEE2625_RS24900
   MetaNetX MNXR85460

6. NADH cobIIalamin oxidoreductase, EC 1.16.1.4
   2 Cob(I)alamin + H+ + NAD+ ⇌ 2 Cob(II)alamin + NADH  (cytosol)
   Genes: SEEE2625_RS25075
   MetaNetX MNXR84736

7. precorrin-3B C17-methyltransferase, EC 2.1.1.131
   S-Adenosyl-L-methionine + cobalt-precorrin 3 → S-Adenosyl-L-homocysteine + cobalt-precorrin 4  (cytosol)
   Genes: 1079475.3.61_9.peg or 1079475.3.62_9.peg
   MetaNetX MNXR68567

8. S adenosyl L methionine precorrin 1 C methyltransferase
   S-Adenosyl-L-methionine + Precorrin 1 ⇌ S-Adenosyl-L-homocysteine + dihydrosirohydrochlorin  (cytosol)
   Genes: SEEE2625_RS33430
   MetaNetX MNXR6043

9. S adenosyl L methionine uroporphyrinogen III C methyltransferase
   S-Adenosyl-L-methionine + Uroporphyrinogen III ⇌ S-Adenosyl-L-homocysteine + H+ + Precorrin 1  (cytosol)
   Genes: SEEE2625_RS33430
   MetaNetX MNXR5475

10. precorrin-2 C20-methyltransferase, EC 2.1.1.130
   S-Adenosyl-L-methionine + dihydrosirohydrochlorin → S-Adenosyl-L-homocysteine + H+ + Precorrin 3 A  (cytosol)
   Genes: 1079475.3.58.peg
   MetaNetX MNXR4115

11. sirohydrochlorin dehydrogenase (NAD), EC 1.3.1.76, 2.1.1.107
   dihydrosirohydrochlorin + NAD+ → H+ + NADH + sirohydrochlorin  (cytosol)
   Genes: 1079475.3.1913_1_2.peg or 1079475.3.1913_1_2.peg
   MetaNetX MNXR69898

12. sirohydrochlorin cobaltochelatase, irreversible, EC 4.99.1.3
   Co2+ + sirohydrochlorin → cobalt-precorrin 2 + H+  (cytosol)
   Genes: 1079475.3.59_3.peg
   MetaNetX MNXR85382

13. sirohydrochlorin ferrochelatase, EC 2.1.1.107, 1.3.1.76, 4.99.1.4
   Fe2+ + sirohydrochlorin → 3 H+ + Siroheme  (cytosol)
   Genes: SEEE2625_RS24935 or SEEE2625_RS33430
   MetaNetX MNXR69900

14. precorrin-4 C11-methyltransferase, EC 2.1.1.133
   S-Adenosyl-L-methionine + cobalt-precorrin 4 → S-Adenosyl-L-homocysteine + cobalt-precorrin 5 + H+  (cytosol)
   MetaNetX MNXR68568

15. precorrin-5 C1-methyltransferase, EC 2.1.1.-
   S-Adenosyl-L-methionine + cobalt-precorrin 5 + H2O → Acetaldehyde + S-Adenosyl-L-homocysteine + cobalt-precorrin 6 + H+  (cytosol)
   MetaNetX MNXR68569

16. precorrin-6A reductase, EC 1.3.1.54
   cobalt-precorrin 6 + H+ + NADPH → cobalt-dihydro-precorrin 6 + NADP+  (cytosol)
   Genes: 1079475.3.60_15.peg
   MetaNetX MNXR82030

17. precorrin-6Y C5,15-methyltransferase (decarboxylating), EC 2.1.1.132
   2 S-Adenosyl-L-methionine + cobalt-dihydro-precorrin 6 → 2 S-Adenosyl-L-homocysteine + CO2 + cobalt-precorrin 8 + H+  (cytosol)
   Genes: 1079475.3.65_21.peg
   MetaNetX MNXR71639

18. precorrin-8X methylmutase, EC 5.4.1.2
   cobalt-precorrin 8 ⇌ Cobyrinate  (cytosol)
   Genes: 1079475.3.67_24.peg
   MetaNetX MNXR82041

19. Cob(II)yrinate a,c-diamide synthase (glutamine-hydrolysing), EC 6.3.1.-
   2 ATP + Cobyrinate + 2 L-glutamine + H2O → 2 ADP + Cob(II)yrinate a,c diamide + 2 L-glutamate + H+ + Diphosphate  (cytosol)
   Genes: 1079475.3.69_27.peg
   MetaNetX MNXR82083

20. cob(II)yrinic acid a,c-diamide reductase, EC 1.16.8.1
   2 Cob(II)yrinate a,c diamide + NADH → 2 Cob(I)yrinate a,c diamide + H+ + NAD+  (cytosol)
   MetaNetX MNXR71302

21. cob(I)yrinic acid a,c-diamide adenosyltransferase, EC 2.5.1.17
   ATP + Cob(I)yrinate a,c diamide + H+ → Adenosyl cobyrinate diamide + triphosphate(5-)  (cytosol)
   Genes: 1079475.3.626_31.peg or 1079475.3.84_31.peg
   MetaNetX MNXR82082

22. adenosylcobyric acid synthase (glutamine-hydrolysing), EC 6.3.5.10
   Adenosyl cobyrinate diamide + 4 ATP + 4 L-glutamine + 4 H2O → adenosyl-cobyric acid + 4 ADP + 4 L-glutamate + 4 H+ + 4 phosphate  (cytosol)
   Genes: 1079475.3.53.peg
   MetaNetX MNXR81554

23. adenosylcobinamide-phosphate synthase, EC 6.3.1.10
   adenosyl-cobyric acid + 1-Aminopropan-2-ol + ATP → Adenosyl cobinamide + ADP + H+ + phosphate  (cytosol)
   Genes: 1079475.3.1799.peg or 1079475.3.1800.peg or 1079475.3.52_35.peg
   MetaNetX MNXR81553

24. adenosylcobinamide-phosphate synthase, EC 6.3.1.10
   adenosyl-cobyric acid + D-1-Aminopropan-2-ol O-phosphate + ATP → Adenosyl cobinamide phosphate + ADP + H+ + phosphate  (cytosol)
   Genes: 1079475.3.68_33.peg
   MetaNetX MNXR469

25. Precorrin-5 C1-methyltransferase, step 2
   S-Adenosyl-L-methionine + Cobalt-precorrin-5b → S-Adenosyl-L-homocysteine + cobalt-precorrin 6  (cytosol)
   Genes: 1079475.3.66_13.peg
   MetaNetX MNXR71638

26. Oxygen Independent coproporphyrinogen-III oxidase, EC 1.3.99.22
   2 S-Adenosyl-L-methionine + Coproporphyrinogen III → 2 CO2 + 2 5-Deoxyadenosine + 2 L-methionine + Protoporphyrinogen IX  (cytosol)
   Genes: SEEE2625_RS27080
   MetaNetX MNXR1273

27. protoporphyrinogen oxidase (anaerobic), EC 1.3.3.4
   3 Fumarate + Protoporphyrinogen IX → Protoporphyrin + 3 Succinate  (cytosol)
   Genes: SEEE2625_RS37210
   MetaNetX MNXR69778

28. L threonine kinase, EC 2.7.1.177
   ATP + L-threonine → ADP + H+ + L-Threonine O-3-phosphate  (cytosol)
   MetaNetX MNXR27465

29. threonine-phosphate decarboxylase, EC 4.1.1.81
   H+ + L-Threonine O-3-phosphate → D-1-Aminopropan-2-ol O-phosphate + CO2  (cytosol)
   Genes: 1079475.3.2093.peg
   MetaNetX MNXR5061

30. precorrin-3B C17-methyltransferase, EC 2.1.1.131
   S-Adenosyl-L-methionine + Precorrin 3B → S-Adenosyl-L-homocysteine + 3 H+ + Precorrin 4  (cytosol)
   Genes: 1079475.3.61_9.peg or 1079475.3.62_9.peg
   MetaNetX MNXR4114

31. precorrin-4 C11-methyltransferase, EC 2.1.1.133
   S-Adenosyl-L-methionine + Precorrin 4 → S-Adenosyl-L-homocysteine + H+ + Precorrin 5  (cytosol)
   Genes: 1079475.3.63.peg
   MetaNetX MNXR4113

32. precorrin-6A reductase, EC 1.3.1.54
   H+ + NADPH + Precorrin 6A → NADP+ + Precorrin 6B  (cytosol)
   Genes: 1079475.3.60_15.peg
   MetaNetX MNXR83575

33. precorrin-6Y C5,15-methyltransferase (decarboxylating), EC 2.1.1.132
   2 S-Adenosyl-L-methionine + Precorrin 6B → 2 S-Adenosyl-L-homocysteine + CO2 + 2 H+ + Precorrin 8  (cytosol)
   Genes: 1079475.3.64_17.peg
   MetaNetX MNXR82040

34. precorrin-8X methylmutase, EC 5.4.1.2
   H+ + Precorrin 8 → Hydrogenobyrinate  (cytosol)
   Genes: 1079475.3.67_24.peg
   MetaNetX MNXR83577

35. Hydrogenobyrinate  <=> Hydrogenobyrinate a,c diamide, EC 6.3.5.9, 6.3.5.11
   2 ATP + 2 L-glutamine + H2O + Hydrogenobyrinate → 2 ADP + 2 L-glutamate + H+ + Hydrogenobyrinate a,c diamide + Diphosphate  (cytosol)
   Genes: 1079475.3.69_27.peg
   MetaNetX MNXR69835

36. alpha-ribazole 5-phosphate phosphatase, EC 3.1.3.-
   N1-(5-Phospho-alpha-D-ribosyl)-5,6-dimethylbenzimidazole + H2O → phosphate + N1-(alpha-D-ribosyl)-5,6-dimethylbenzimidazole  (cytosol)
   Genes: SEEE2625_RS34310
   MetaNetX MNXR4671

Genes: 1079475.3.52_35.peg, 1079475.3.1799.peg, 1079475.3.1800.peg, 1079475.3.68_33.peg, 1079475.3.53.peg, SEEE2625_RS24900, 1079475.3.51_37.peg, SEEE2625_RS27470, SEEE2625_RS25075, 1079475.3.61_9.peg, 1079475.3.62_9.peg, 1079475.3.66_13.peg, 1079475.3.65_21.peg, 1079475.3.60_15.peg, 1079475.3.67_24.peg, SEEE2625_RS27080, 1079475.3.626_31.peg, 1079475.3.84_31.peg, 1079475.3.69_27.peg, SEEE2625_RS33430, 1079475.3.63.peg, 1079475.3.58.peg, 1079475.3.64_17.peg, SEEE2625_RS37210, SEEE2625_RS34310, 1079475.3.59_3.peg, 1079475.3.1913_1_2.peg, SEEE2625_RS24935, 1079475.3.2093.peg